EMBL GEMs Treponema denticola ATCC 35405: genome-scale metabolic model of Treponema denticola ATCC 35405
Built automatically with CarveMe from the RefSeq genome (Machado et al. 2018, PMID 30192979).

The model has 1120 reactions, 897 metabolites and 387 genes. Metabolites by compartment: cytosol 632, periplasm 143, extracellular space 122.
The model file names no subsystems; reactions are grouped by the subsystem or pathway that their identifiers have in BiGG, VMH, KEGG or MetaCyc, so a group may be only a fragment of its pathway.

Subsystems (reactions, genes):
- Exchange and demand reactions: 121, 0
- Cell Envelope Biosynthesis: 103, 26
- Glycerophospholipid metabolism: 97, 13
- Nucleotide Salvage Pathway: 89, 42
- Transport, Inner Membrane: 76, 29
- Transport: 63, 56
- Cofactor and Prosthetic Group Biosynthesis: 59, 36
- Alternate Carbon Metabolism: 54, 40
- Transport, Outer Membrane Porin: 49, 2
- Membrane Lipid Metabolism: 36, 12
- Murein Recycling: 30, 10
- Transport, extracellular: 30, 14
- Glycolysis / Gluconeogenesis: 23, 25
- Purine and Pyrimidine Biosynthesis: 18, 17
- Lipopolysaccharide Biosynthesis / Recycling: 18, 1
- Inorganic Ion Transport and Metabolism: 15, 6
- Tyrosine, Tryptophan, and Phenylalanine Metabolism: 13, 8
- Arginine and proline metabolism: 12, 11
- Murein Biosynthesis: 12, 6
- Methionine Metabolism: 11, 5
- Reactions with no subsystem: 11, 7
- Folate Metabolism: 11, 12
- Cysteine Metabolism: 8, 7
- Threonine and Lysine Metabolism: 8, 2
- Pentose phosphate pathway: 8, 6
- Carbohydrates and related molecules: 7, 3
- Nucleotides and nucleic acids: 6, 2
- Citric Acid Cycle: 5, 6
- Transport, Outer Membrane: 5, 1
- Pyrimidine metabolism: 5, 5
- Histidine metabolism: 5, 4
- NAD Metabolism: 5, 3
- Nitrogen metabolism: 4, 4
- Fatty Acid Metabolism: 4, 0
- Energy Metabolism: 4, 4
- Glycine and Serine Metabolism: 4, 6
- Glutamate metabolism: 4, 2
- Pyruvate metabolism: 3, 3
- Nucleotide Metabolism: 3, 3
- Alanine and Aspartate Metabolism: 3, 3
- Folate biosynthesis: 3, 0
- Polyprenyl Metabolism: 3, 2
- Glyoxylate and dicarboxylate metabolism: 3, 2
- Fatty acid synthesis: 3, 2
- Mannan Metabolism: 3, 0
- Amino acids and related molecules: 3, 1
- Amino Acid Metabolism: 3, 1
- TCA cycle: 2, 1
- Tryptophan metabolism: 2, 2
- Aromatic Compound degradation: 2, 0
- Glycine, serine and threonine metabolism: 2, 5
- Secondary transporters: 2, 1
- Glycerolipid metabolism: 2, 3
- Fructose and mannose metabolism: 2, 2
- Membrane bioenergetics: 2, 0
- Galactose metabolism: 2, 1
- Methylglyoxal Metabolism: 2, 2
- Vitamins and Cofactor Biosynthesis: 2, 1
- Biomass and maintenance functions: 2, 5
- Central Metabolism: 2, 2
- Aminosugars metabolism: 1, 0
- Vitamins & Cofactor Biosynthesis: 1, 0
- Propanoate metabolism: 1, 1
- Pyruvate Met: 1, 1
- Nucleotides: 1, 1
- Thiamine metabolism: 1, 0
- IMP Biosynthesis: 1, 1
- Redox Metabolism: 1, 1
- Alternate Carbon and Nitrogen source, Amines and Polyamines Metabolism: 1, 1
- Other Amino Acid Metabolism: 1, 1
- Fatty acid activation: 1, 1
- Phosphate and sulfur: 1, 0
- One carbon pool by folate: 1, 2
- Putative Transporters: 1, 0
- Glyoxylate Metabolism: 1, 1
- Calvin cycle/Pentose phosphate pathway: 1, 0
- Glutathione metabolism: 1, 1
- Nitrite metabolism: 1, 1
- Butanoate metabolism: 1, 0
- Lipids: 1, 2
- Fatty acid elongation: 1, 2
- Starch and sucrose metabolism: 1, 2
- Anaplerotic Reactions: 1, 1
- 1 2 Propanediol Catabolism: 1, 0
- Sulfur metabolism: 1, 0
- Nicotinate and nicotinamide metabolism: 1, 1
- Nitrate Reduction Pathway: 1, 0
- FUM transport: 1, 0
- Sulfur Cysteine and methionine metabolism: 1, 0
- Glycine, serine, alanine, and threonine metabolism: 1, 1
- Oxidative Phosphorylation: 1, 1

Biomass reaction Biomass reaction: 0.000215957 10-Formyltetrahydrofolate + 0.497466 L-Alanine + 0.000215957 S-Adenosyl-L-methionine + 0.286451 L-Arginine + 0.233442 L-Asparagine + 0.233442 L-Aspartate + 52.4155 ATP + 0.00504062 Calcium + 0.00504062 Chloride + 0.000557809 Coenzyme A + 9.68419e-05 Co2+ + 0.129292 CTP + 0.000686609 Cu2+ + 0.0886878 L-Cysteine + 0.0253397 DATP + 0.0261638 DCTP + 0.0261638 DGTP + 0.0253397 DTTP + 0.000215957 Flavin adenine dinucleotide oxidized + 0.00650293 Fe2+ + 0.00756142 Fe3+ + 0.254849 L-Glutamine + 0.254849 L-Glutamate + 0.59329 Glycine + 0.208303 GTP + 47.0666 H2O + 0.0917461 L-Histidine + 0.281354 L-Isoleucine + 0.189029 Potassium + 0.436303 L-Leucine + 0.332324 L-Lysine + 0.148832 L-Methionine + 0.00840103 Magnesium + 0.000215957 5,10-Methylenetetrahydrofolate + 0.000669178 Mn2+ + 9.68419e-05 Menaquinol 8 + 0.00177318 Nicotinamide adenine dinucleotide + 0.000432883 Nicotinamide adenine dinucleotide phosphate + 0.179414 L-Phenylalanine + 0.214074 L-Proline + 0.000215957 Pyridoxal 5'-phosphate + 0.000215957 Riboflavin + 0.208977 L-Serine + 0.004201 Sulfate + 0.000215957 5,6,7,8-Tetrahydrofolate + 0.000215957 Thiamine diphosphate + 0.245675 L-Threonine + 0.0550478 L-Tryptophan + 0.133541 L-Tyrosine + 0.0968419 Undecaprenyl-diphospho-N-acetylmuramoyl-(N-acetylglucosamine)-L-ala-D-glu-meso-2,6-diaminopimeloyl-D-ala-D-ala + 0.139553 UTP + 0.409798 L-Valine + 0.000330231 Zinc => 52.2462 ADP + 52.2462 H+ + 52.242 Phosphate + 0.749462 Diphosphate